Biosynthesis of cofactors - Nostoc flagelliforme (part 1 of 2)
KEGG pathway nfl01240
Organism: Nostoc flagelliforme (Prokaryotes > Bacteria > Cyanobacteriota > Nostoc)
Projected from a reference pathway through KEGG orthologs, so not all of it need apply to this organism.
Class: Pathway map

Heme biosynthesis, plants and bacteria, glutamate => heme (module M00121, complete in this genome)
1) L-Glutamate => L-Glutamyl-tRNA(Glu). tRNA(Glu) + L-Glutamate + ATP <=> L-Glutamyl-tRNA(Glu) + Diphosphate + AMP (R05578, EC 6.1.1.17). Catalysed by glutamyl-tRNA synthetase: COO91_03539.
2) L-Glutamyl-tRNA(Glu) => (S)-4-Amino-5-oxopentanoate. L-Glutamyl-tRNA(Glu) + NADPH + H+ <=> (S)-4-Amino-5-oxopentanoate + tRNA(Glu) + NADP+ (R04109, EC 1.2.1.70). Catalysed by glutamyl-tRNA reductase: COO91_04475, COO91_11136.
3) (S)-4-Amino-5-oxopentanoate => 5-Aminolevulinate. 5-Aminolevulinate <=> (S)-4-Amino-5-oxopentanoate (R02272, EC 5.4.3.8). Catalysed by glutamate-1-semialdehyde 2,1-aminomutase: COO91_04214, COO91_07670.
4) 5-Aminolevulinate => Porphobilinogen. 2 5-Aminolevulinate <=> Porphobilinogen + 2 H2O (R00036, EC 4.2.1.24). Catalysed by porphobilinogen synthase: COO91_04568.
5) Porphobilinogen => Hydroxymethylbilane. 4 Porphobilinogen + H2O <=> Hydroxymethylbilane + 4 Ammonia (R00084, EC 2.5.1.61). Catalysed by hydroxymethylbilane synthase: COO91_04621, COO91_11140.
6) Hydroxymethylbilane => Uroporphyrinogen III. Hydroxymethylbilane <=> Uroporphyrinogen III + H2O (R03165, EC 4.2.1.75). Catalysed by uroporphyrinogen-III synthase: COO91_00442; uroporphyrinogen III methyltransferase / synthase: COO91_06225.
7) Uroporphyrinogen III => Coproporphyrinogen III. Uroporphyrinogen III <=> Coproporphyrinogen III + 4 CO2 (R03197, EC 4.1.1.37). Catalysed by uroporphyrinogen decarboxylase: COO91_06340, COO91_11139.
8) Coproporphyrinogen III => Protoporphyrinogen IX. Coproporphyrinogen III + Oxygen <=> Protoporphyrinogen IX + 2 CO2 + 2 H2O (R03220, EC 1.3.3.3). Catalysed by coproporphyrinogen III oxidase: COO91_02674, COO91_11142. Alternatively: Coproporphyrinogen III + 2 S-Adenosyl-L-methionine <=> Protoporphyrinogen IX + 2 CO2 + 2 L-Methionine + 2 5'-Deoxyadenosine (R06895, EC 1.3.98.3). Catalysed by oxygen-independent coproporphyrinogen III oxidase: COO91_03119.
9) Protoporphyrinogen IX => Protoporphyrin. Protoporphyrinogen IX + 3 Acceptor <=> Protoporphyrin + 3 Reduced acceptor (R12605, EC 1.3.99.-). Catalysed by protoporphyrinogen IX oxidase: COO91_05858.
10) Protoporphyrin => Heme. Protoporphyrin + Fe2+ <=> Heme + 2 H+ (R00310, EC 4.98.1.1). Catalysed by protoporphyrin/coproporphyrin ferrochelatase: COO91_03164, COO91_03493.

Phylloquinone biosynthesis, chorismate (+ phytyl-PP) => phylloquinol (module M00932, complete in this genome)
1) Chorismate <=> Isochorismate (R01717, EC 5.4.4.2). Catalysed by menaquinone-specific isochorismate synthase: COO91_09026.
2) Isochorismate => 2-Succinyl-5-enolpyruvyl-6-hydroxy-3-cyclohexene-1-carboxylate. Isochorismate + 2-Oxoglutarate <=> 2-Succinyl-5-enolpyruvyl-6-hydroxy-3-cyclohexene-1-carboxylate + CO2 (R08165, EC 2.2.1.9). Catalysed by 2-succinyl-5-enolpyruvyl-6-hydroxy-3-cyclohexene-1-carboxylate synthase: COO91_04404.
3) 2-Succinyl-5-enolpyruvyl-6-hydroxy-3-cyclohexene-1-carboxylate => (1R,6R)-6-Hydroxy-2-succinylcyclohexa-2,4-diene-1-carboxylate. 2-Succinyl-5-enolpyruvyl-6-hydroxy-3-cyclohexene-1-carboxylate <=> (1R,6R)-6-Hydroxy-2-succinylcyclohexa-2,4-diene-1-carboxylate + Pyruvate (R08166, EC 4.2.99.20). Catalysed by 2-succinyl-6-hydroxy-2,4-cyclohexadiene-1-carboxylate synthase: COO91_04925.
4) (1R,6R)-6-Hydroxy-2-succinylcyclohexa-2,4-diene-1-carboxylate => 2-Succinylbenzoate. 2-Succinylbenzoate + H2O <=> (1R,6R)-6-Hydroxy-2-succinylcyclohexa-2,4-diene-1-carboxylate (R04031, EC 4.2.1.113). Catalysed by o-succinylbenzoate synthase: COO91_09024.
5) 2-Succinylbenzoate => 2-Succinylbenzoyl-CoA. ATP + 2-Succinylbenzoate + CoA <=> AMP + Diphosphate + 2-Succinylbenzoyl-CoA (R04030, EC 6.2.1.26). Catalysed by o-succinylbenzoate---CoA ligase: COO91_09023.
6) 2-Succinylbenzoyl-CoA => 1,4-Dihydroxy-2-naphthoyl-CoA. 2-Succinylbenzoyl-CoA <=> 1,4-Dihydroxy-2-naphthoyl-CoA + H2O (R07263, EC 4.1.3.36). Catalysed by naphthoate synthase: COO91_04410.
7) 1,4-Dihydroxy-2-naphthoyl-CoA => 1,4-Dihydroxy-2-naphthoate. 1,4-Dihydroxy-2-naphthoyl-CoA + H2O <=> 1,4-Dihydroxy-2-naphthoate + CoA (R07262, EC 3.1.2.28). Catalysed by 1,4-dihydroxy-2-naphthoyl-CoA hydrolase: COO91_09022.
8) 1,4-Dihydroxy-2-naphthoate => 2-Carboxy-1,4-naphthoquinone. Reaction R12254. No gene is listed for this step.
9) 2-Carboxy-1,4-naphthoquinone + Phytyl diphosphate => 2-Phytyl-1,4-naphthoquinone. Phytyl diphosphate + 2-Carboxy-1,4-naphthoquinone <=> 2-Phytyl-1,4-naphthoquinone + Diphosphate + CO2 (R12255, EC 2.5.1.130). Catalysed by 2-carboxy-1,4-naphthoquinone phytyltransferase: COO91_09025.
10) 2-Phytyl-1,4-naphthoquinone => Demethylphylloquinol. 2-Phytyl-1,4-naphthoquinone + NADPH + H+ <=> Demethylphylloquinol + NADP+ (R11061, EC 1.6.5.12). Catalysed by demethylphylloquinone reductase: COO91_00248.
11) Demethylphylloquinol => Phylloquinol. Demethylphylloquinol + S-Adenosyl-L-methionine <=> Phylloquinol + S-Adenosyl-L-homocysteine (R04994, EC 2.1.1.329). Catalysed by demethylphylloquinol methyltransferase: COO91_03075.

Tocopherol/tocotorienol biosynthesis, homogentisate + phytyl/geranylgeranyl-PP => tocopherol/tocotorienol (module M00112, complete in this genome)
1) Phytyl diphosphate + Homogentisate => 2-Methyl-6-phytylquinol. Phytyl diphosphate + Homogentisate <=> 2-Methyl-6-phytylquinol + Diphosphate + CO2 (R07500, EC 2.5.1.115). Catalysed by homogentisate phytyltransferase / homogentisate geranylgeranyltransferase: COO91_06216.
2) 2-Methyl-6-phytylquinol => 2,3-Dimethyl-5-phytylquinol. 2-Methyl-6-phytylquinol + S-Adenosyl-L-methionine <=> 2,3-Dimethyl-5-phytylquinol + S-Adenosyl-L-homocysteine (R07501, EC 2.1.1.295). Catalysed by MPBQ/MSBQ methyltransferase: COO91_01274, COO91_04730.
3) 2,3-Dimethyl-5-phytylquinol <=> gamma-Tocopherol (R07502, EC 5.5.1.24). Catalysed by tocopherol cyclase: COO91_05004.
4) gamma-Tocopherol => alpha-Tocopherol. S-Adenosyl-L-methionine + gamma-Tocopherol <=> S-Adenosyl-L-homocysteine + alpha-Tocopherol (R07236, EC 2.1.1.95). Catalysed by tocopherol O-methyltransferase: COO91_06862.
5) From the product of step 1: 2-Methyl-6-phytylquinol <=> delta-Tocopherol (R07503, EC 5.5.1.24). Catalysed by tocopherol cyclase: COO91_05004.
6) delta-Tocopherol => beta-Tocopherol. delta-Tocopherol + S-Adenosyl-L-methionine <=> beta-Tocopherol + S-Adenosyl-L-homocysteine (R07504, EC 2.1.1.95). Catalysed by tocopherol O-methyltransferase: COO91_06862.
7) From the substrate of step 1: Geranylgeranyl diphosphate + Homogentisate => 6-Geranylgeranyl-2-methylbenzene-1,4-diol. Geranylgeranyl diphosphate + Homogentisate <=> Diphosphate + 6-Geranylgeranyl-2-methylbenzene-1,4-diol + CO2 (R10708, EC 2.5.1.116). Catalysed by homogentisate phytyltransferase / homogentisate geranylgeranyltransferase: COO91_06216.
8) 6-Geranylgeranyl-2-methylbenzene-1,4-diol => 6-Geranylgeranyl-2,3-dimethylbenzene-1,4-diol. S-Adenosyl-L-methionine + 6-Geranylgeranyl-2-methylbenzene-1,4-diol <=> S-Adenosyl-L-homocysteine + 6-Geranylgeranyl-2,3-dimethylbenzene-1,4-diol (R10710, EC 2.1.1.295). Catalysed by MPBQ/MSBQ methyltransferase: COO91_01274, COO91_04730.
9) 6-Geranylgeranyl-2,3-dimethylbenzene-1,4-diol => gamma-Tocotrienol. gamma-Tocotrienol <=> 6-Geranylgeranyl-2,3-dimethylbenzene-1,4-diol (R10624, EC 5.5.1.24). Catalysed by tocopherol cyclase: COO91_05004.
10) gamma-Tocotrienol => alpha-Tocotrienol. S-Adenosyl-L-methionine + gamma-Tocotrienol <=> S-Adenosyl-L-homocysteine + alpha-Tocotrienol (R10491, EC 2.1.1.95). Catalysed by tocopherol O-methyltransferase: COO91_06862.
11) From the product of step 7: 6-Geranylgeranyl-2-methylbenzene-1,4-diol => delta-Tocotrienol. delta-Tocotrienol <=> 6-Geranylgeranyl-2-methylbenzene-1,4-diol (R10623, EC 5.5.1.24). Catalysed by tocopherol cyclase: COO91_05004.
12) delta-Tocotrienol => beta-Tocotrienol. S-Adenosyl-L-methionine + delta-Tocotrienol <=> S-Adenosyl-L-homocysteine + beta-Tocotrienol (R10492, EC 2.1.1.95). Catalysed by tocopherol O-methyltransferase: COO91_06862.

Pyrimidine ribonucleotide biosynthesis, UMP => UDP/UTP,CDP/CTP (module M00052, complete in this genome)
1) UMP <=> UDP. ATP + UMP <=> ADP + UDP (R00158, EC 2.7.4.22). Catalysed by uridylate kinase: COO91_02869.
2) UDP <=> UTP. ATP + UDP <=> ADP + UTP (R00156, EC 2.7.4.6). Catalysed by nucleoside-diphosphate kinase: COO91_07230.
3) UTP => CTP. ATP + UTP + Ammonia <=> ADP + Orthophosphate + CTP (R00571, EC 6.3.4.2). Catalysed by CTP synthase: COO91_06882. Alternatively: ATP + UTP + L-Glutamine + H2O <=> ADP + Orthophosphate + CTP + L-Glutamate (R00573, EC 6.3.4.2). Catalysed by CTP synthase: COO91_06882.
4) CTP <=> CDP. ATP + CDP <=> ADP + CTP (R00570, EC 2.7.4.6). Catalysed by nucleoside-diphosphate kinase: COO91_07230.

NAD biosynthesis, aspartate => quinolinate => NAD (module M00115, complete in this genome)
1) L-Aspartate => Iminoaspartate. L-Aspartate + Oxygen <=> Iminoaspartate + Hydrogen peroxide (R00481, EC 1.4.3.16). Catalysed by L-aspartate oxidase: COO91_06437.
2) Iminoaspartate => Quinolinate. Quinolinate + 2 H2O + Orthophosphate <=> Iminoaspartate + Glycerone phosphate (R04292, EC 2.5.1.72). Catalysed by quinolinate synthase: COO91_02409.
3) Quinolinate => Nicotinate D-ribonucleotide. Nicotinate D-ribonucleotide + Diphosphate + CO2 <=> Quinolinate + 5-Phospho-alpha-D-ribose 1-diphosphate (R03348, EC 2.4.2.19). Catalysed by nicotinate-nucleotide pyrophosphorylase (carboxylating): COO91_04017.
4) Nicotinate D-ribonucleotide => Deamino-NAD+. ATP + Nicotinate D-ribonucleotide <=> Diphosphate + Deamino-NAD+ (R03005, EC 2.7.7.18). Catalysed by nicotinate-nucleotide adenylyltransferase: COO91_05458, COO91_05851.
5) Deamino-NAD+ => NAD+. ATP + Deamino-NAD+ + L-Glutamine + H2O <=> AMP + Diphosphate + NAD+ + L-Glutamate (R00257, EC 6.3.5.1). Catalysed by NAD+ synthase (glutamine-hydrolysing): COO91_05853.

Coenzyme A biosynthesis, pantothenate => CoA (module M00120, complete in this genome)
1) Pantothenate => D-4'-Phosphopantothenate. ATP + Pantothenate <=> ADP + D-4'-Phosphopantothenate (R03018, EC 2.7.1.33). Catalysed by type III pantothenate kinase: COO91_02778.
2) D-4'-Phosphopantothenate => (R)-4'-Phosphopantothenoyl-L-cysteine. CTP + D-4'-Phosphopantothenate + L-Cysteine <=> CMP + Diphosphate + (R)-4'-Phosphopantothenoyl-L-cysteine (R04231, EC 6.3.2.5). Catalysed by phosphopantothenoylcysteine decarboxylase / phosphopantothenate---cysteine ligase: COO91_01731.
3) (R)-4'-Phosphopantothenoyl-L-cysteine => Pantetheine 4'-phosphate. (R)-4'-Phosphopantothenoyl-L-cysteine <=> Pantetheine 4'-phosphate + CO2 (R03269, EC 4.1.1.36). Catalysed by phosphopantothenoylcysteine decarboxylase / phosphopantothenate---cysteine ligase: COO91_01731.
4) Pantetheine 4'-phosphate => Dephospho-CoA. ATP + Pantetheine 4'-phosphate <=> Diphosphate + Dephospho-CoA (R03035, EC 2.7.7.3). Catalysed by pantetheine-phosphate adenylyltransferase: COO91_04434.
5) Dephospho-CoA => CoA. ATP + Dephospho-CoA <=> ADP + CoA (R00130, EC 2.7.1.24). Catalysed by dephospho-CoA kinase: COO91_06226.

Molybdenum cofactor biosynthesis, GTP => molybdenum cofactor (module M00880, complete in this genome)
1) GTP => (8S)-3',8-Cyclo-7,8-dihydroguanosine 5'-triphosphate. GTP + S-Adenosyl-L-methionine + Reduced acceptor <=> (8S)-3',8-Cyclo-7,8-dihydroguanosine 5'-triphosphate + 5'-Deoxyadenosine + L-Methionine + Acceptor (R09394, EC 4.1.99.22). Catalysed by GTP 3',8-cyclase: COO91_01331, COO91_03197.
2) (8S)-3',8-Cyclo-7,8-dihydroguanosine 5'-triphosphate => Precursor Z. (8S)-3',8-Cyclo-7,8-dihydroguanosine 5'-triphosphate + H2O <=> Precursor Z + Diphosphate (R11372, EC 4.6.1.17). Catalysed by cyclic pyranopterin monophosphate synthase: COO91_05099.
3) Precursor Z => Molybdopterin. Precursor Z + 2 Thiocarboxy-[sulfur-carrier protein] <=> Molybdopterin + 2 Sulfur-carrier protein (R09395, EC 2.8.1.12). Catalysed by molybdopterin synthase catalytic subunit: COO91_04236.
4) Molybdopterin => Adenylated molybdopterin. ATP + Molybdopterin <=> Diphosphate + Adenylated molybdopterin (R09726, EC 2.7.7.75). Catalysed by molybdopterin adenylyltransferase: COO91_04448.
5) Adenylated molybdopterin => Molybdoenzyme molybdenum cofactor. Adenylated molybdopterin + Molybdate <=> Molybdoenzyme molybdenum cofactor + AMP + H2O (R09735, EC 2.10.1.1). Catalysed by molybdopterin molybdotransferase: COO91_03865.

Biotin biosynthesis, BioU pathway, pimeloyl-ACP/CoA => biotin (module M00950, complete in this genome)
1) Pimeloyl-[acyl-carrier protein] => 8-Amino-7-oxononanoate. Pimeloyl-[acyl-carrier protein] + L-Alanine <=> 8-Amino-7-oxononanoate + Acyl-carrier protein + CO2 (R10124, EC 2.3.1.47). Catalysed by 8-amino-7-oxononanoate synthase: COO91_04161.
2) New starting compound: Pimeloyl-CoA => 8-Amino-7-oxononanoate. Pimeloyl-CoA + L-Alanine <=> 8-Amino-7-oxononanoate + CoA + CO2 (R03210, EC 2.3.1.47). Catalysed by 8-amino-7-oxononanoate synthase: COO91_04161.
3) 8-Amino-7-oxononanoate => 8-Amino-7-(carboxyamino)nonanoate. 8-Amino-7-oxononanoate + Protein lysine + CO2 <=> 8-Amino-7-(carboxyamino)nonanoate + [Protein]-(S)-2-amino-6-oxohexanoate (R12935, EC 2.6.1.121). Catalysed by 8-amino-7-oxononanoate carboxylating dehydrogenase: COO91_04968.
4) 8-Amino-7-(carboxyamino)nonanoate => Dethiobiotin. 8-Amino-7-(carboxyamino)nonanoate + ATP <=> Dethiobiotin + ADP + Orthophosphate (R12934, EC 6.3.3.3). Catalysed by dethiobiotin synthetase: COO91_07563.
5) Dethiobiotin => Biotin. Dethiobiotin + Sulfur donor + 2 S-Adenosyl-L-methionine + 2 e- + 2 H+ <=> Biotin + 2 L-Methionine + 2 5'-Deoxyadenosine (R01078, EC 2.8.1.6). Catalysed by biotin synthase: COO91_03688.

Adenine ribonucleotide biosynthesis, IMP => ADP,ATP (module M00049, complete in this genome)
1) IMP => N6-(1,2-Dicarboxyethyl)-AMP. GTP + IMP + L-Aspartate <=> GDP + Orthophosphate + N6-(1,2-Dicarboxyethyl)-AMP (R01135, EC 6.3.4.4). Catalysed by adenylosuccinate synthase: COO91_00450.
2) N6-(1,2-Dicarboxyethyl)-AMP => AMP. N6-(1,2-Dicarboxyethyl)-AMP <=> Fumarate + AMP (R01083, EC 4.3.2.2). Catalysed by adenylosuccinate lyase: COO91_03491.
3) AMP => ADP. ATP + AMP <=> 2 ADP (R00127, EC 2.7.4.3). Catalysed by adenylate kinase: COO91_03263, COO91_06609.
4) ADP => ATP. ATP + NDP <=> ADP + Nucleoside triphosphate (R00331, EC 2.7.4.6). Catalysed by nucleoside-diphosphate kinase: COO91_07230.

Lipoic acid biosynthesis, plants and bacteria, octanoyl-ACP => dihydrolipoyl-E2/H (module M00881, complete in this genome)
1) Octanoyl-[acp] => [Lipoyl-carrier protein E2]-N6-octanoyl-L-lysine. Octanoyl-[acp] + Lipoyl-carrier protein E2 <=> [Lipoyl-carrier protein E2]-N6-octanoyl-L-lysine + Acyl-carrier protein (R12427, EC 2.3.1.181). Catalysed by lipoyl(octanoyl) transferase: COO91_07386.
2) [Lipoyl-carrier protein E2]-N6-octanoyl-L-lysine => Enzyme N6-(dihydrolipoyl)lysine. [Lipoyl-carrier protein E2]-N6-octanoyl-L-lysine + [Fe-S] cluster scaffold protein carrying a [4Fe-4S]2+ cluster + 2 S-Adenosyl-L-methionine + 2 Reduced [2Fe-2S] ferredoxin + 8 H+ <=> Enzyme N6-(dihydrolipoyl)lysine + [Fe-S] cluster scaffold protein + 2 Hydrogen sulfide + 4 Fe2+ + 2 L-Methionine + 2 5'-Deoxyadenosine + 2 Oxidized [2Fe-2S] ferredoxin (R12423, EC 2.8.1.8). Catalysed by lipoyl synthase: COO91_00575, COO91_04586.
3) From the substrate of step 1: Octanoyl-[acp] => [Glycine cleavage system H]-N6-octanoyl-L-lysine. Octanoyl-[acp] + Glycine cleavage system H <=> [Glycine cleavage system H]-N6-octanoyl-L-lysine + Acyl-carrier protein (R12428, EC 2.3.1.181). Catalysed by lipoyl(octanoyl) transferase: COO91_07386.
4) [Glycine cleavage system H]-N6-octanoyl-L-lysine => Dihydrolipoylprotein. [Glycine cleavage system H]-N6-octanoyl-L-lysine + [Fe-S] cluster scaffold protein carrying a [4Fe-4S]2+ cluster + 2 S-Adenosyl-L-methionine + 2 Reduced [2Fe-2S] ferredoxin + 8 H+ <=> Dihydrolipoylprotein + [Fe-S] cluster scaffold protein + 2 Hydrogen sulfide + 4 Fe2+ + 2 L-Methionine + 2 5'-Deoxyadenosine + 2 Oxidized [2Fe-2S] ferredoxin (R12424, EC 2.8.1.8). Catalysed by lipoyl synthase: COO91_00575, COO91_04586.

Cobalamin biosynthesis, anaerobic, uroporphyrinogen III => sirohydrochlorin => cobyrinate a,c-diamide (module M00924, partly present)
1) Uroporphyrinogen III => Precorrin 2. 2 S-Adenosyl-L-methionine + Uroporphyrinogen III <=> 2 S-Adenosyl-L-homocysteine + Precorrin 2 (R03194, EC 2.1.1.107). Catalysed by uroporphyrin-III C-methyltransferase: COO91_06213; uroporphyrinogen III methyltransferase / synthase: COO91_06225.
2) Precorrin 2 => Sirohydrochlorin. Reaction R03947. No gene is listed for this step.
3) Sirohydrochlorin => Cobalt-sirohydrochlorin. Sirohydrochlorin + Cobalt ion <=> Cobalt-sirohydrochlorin + 2 H+ (R05807, EC 4.99.1.3). Catalysed by sirohydrochlorin cobaltochelatase: COO91_06212.
4) Cobalt-sirohydrochlorin => Cobalt-factor III. Cobalt-sirohydrochlorin + S-Adenosyl-L-methionine <=> Cobalt-factor III + S-Adenosyl-L-homocysteine (R05808, EC 2.1.1.151). Catalysed by precorrin-2/cobalt-factor-2 C20-methyltransferase: COO91_00302.
5) Cobalt-factor III => Cobalt-precorrin 4. S-Adenosyl-L-methionine + Cobalt-factor III + Reduced acceptor <=> S-Adenosyl-L-homocysteine + Cobalt-precorrin 4 + Acceptor (R11580, EC 2.1.1.272). Catalysed by cobalt-precorrin 5A hydrolase / cobalt-factor III methyltransferase / precorrin-3B C17-methyltransferase: COO91_00702.
6) Cobalt-precorrin 4 => Cobalt-precorrin 5A. Cobalt-precorrin 4 + S-Adenosyl-L-methionine <=> Cobalt-precorrin 5A + S-Adenosyl-L-homocysteine (R05810, EC 2.1.1.271). Catalysed by precorrin-4/cobalt-precorrin-4 C11-methyltransferase: COO91_04430.
7) Cobalt-precorrin 5A => Cobalt-precorrin 5B. Cobalt-precorrin 5A + H2O <=> Cobalt-precorrin 5B + Acetaldehyde (R07772, EC 3.7.1.12). Catalysed by cobalt-precorrin 5A hydrolase / cobalt-factor III methyltransferase / precorrin-3B C17-methyltransferase: COO91_00702.
8) Cobalt-precorrin 5B => Cobalt-precorrin 6. Cobalt-precorrin 5B + S-Adenosyl-L-methionine <=> Cobalt-precorrin 6 + S-Adenosyl-L-homocysteine (R07773, EC 2.1.1.195). Catalysed by cobalt-precorrin-5B (C1)-methyltransferase: COO91_07046.
9) Cobalt-precorrin 6 => Cobalt-dihydro-precorrin 6. Cobalt-precorrin 6 + NADH + H+ <=> Cobalt-dihydro-precorrin 6 + NAD+ (R05812, EC 1.3.1.106). Catalysed by precorrin-6A/cobalt-precorrin-6A reductase: COO91_00713.
10) Cobalt-dihydro-precorrin 6 => Cobalt-precorrin 7. Cobalt-dihydro-precorrin 6 + S-Adenosyl-L-methionine <=> Cobalt-precorrin 7 + S-Adenosyl-L-homocysteine + CO2 (R07774, EC 2.1.1.196). Catalysed by precorrin-6B C5,15-methyltransferase / cobalt-precorrin-6B C5,C15-methyltransferase: COO91_07185; cobalt-precorrin-6B (C15)-methyltransferase: COO91_02758.
11) Cobalt-precorrin 7 => Cobalt-precorrin 8. Cobalt-precorrin 7 + S-Adenosyl-L-methionine <=> Cobalt-precorrin 8 + S-Adenosyl-L-homocysteine (R07775, EC 2.1.1.289). Catalysed by precorrin-6B C5,15-methyltransferase / cobalt-precorrin-6B C5,C15-methyltransferase: COO91_07185.
12) Cobalt-precorrin 8 <=> Cobyrinate (R05814, EC 5.4.99.60). Catalysed by precorrin-8X/cobalt-precorrin-8 methylmutase: COO91_03588, COO91_04273.
13) Cobyrinate => Cob(II)yrinate a,c diamide. Cobyrinate + 2 L-Glutamine + 2 ATP + 2 H2O <=> Cob(II)yrinate a,c diamide + 2 L-Glutamate + 2 ADP + 2 Orthophosphate (R05815, EC 6.3.5.11). Catalysed by cobyrinic acid a,c-diamide synthase: COO91_04291.

Cobalamin biosynthesis, aerobic, uroporphyrinogen III => precorrin 2 => cobyrinate a,c-diamide (module M00925, partly present)
1) Uroporphyrinogen III => Precorrin 2. Reaction R03194 (COO91_06213, COO91_06225), as in step 1 of module M00924.
2) Precorrin 2 => Precorrin 3A. S-Adenosyl-L-methionine + Precorrin 2 <=> S-Adenosyl-L-homocysteine + Precorrin 3A + H+ (R03948, EC 2.1.1.130). Catalysed by precorrin-2/cobalt-factor-2 C20-methyltransferase: COO91_00302.
3) Precorrin 3A => Precorrin 3B. Reaction R05217. No gene is listed for this step.
4) Precorrin 3B => Precorrin 4. S-Adenosyl-L-methionine + Precorrin 3B <=> S-Adenosyl-L-homocysteine + Precorrin 4 (R05180, EC 2.1.1.131). Catalysed by cobalt-precorrin 5A hydrolase / cobalt-factor III methyltransferase / precorrin-3B C17-methyltransferase: COO91_00702.
5) Precorrin 4 => Precorrin 5. S-Adenosyl-L-methionine + Precorrin 4 <=> S-Adenosyl-L-homocysteine + Precorrin 5 (R05181, EC 2.1.1.133). Catalysed by precorrin-4/cobalt-precorrin-4 C11-methyltransferase: COO91_04430.
6) Precorrin 5 => Precorrin 6X. Reaction R05219. No gene is listed for this step.
7) Precorrin 6X => Precorrin 6Y. Precorrin 6Y + NADP+ <=> Precorrin 6X + NADPH + H+ (R05150, EC 1.3.1.54). Catalysed by precorrin-6A/cobalt-precorrin-6A reductase: COO91_00713.
8) Precorrin 6Y => Precorrin 8X. 2 S-Adenosyl-L-methionine + Precorrin 6Y <=> 2 S-Adenosyl-L-homocysteine + Precorrin 8X + CO2 (R05149, EC 2.1.1.132). Catalysed by precorrin-6B C5,15-methyltransferase / cobalt-precorrin-6B C5,C15-methyltransferase: COO91_07185.
9) Precorrin 8X <=> Hydrogenobyrinate (R05177, EC 5.4.99.61). Catalysed by precorrin-8X/cobalt-precorrin-8 methylmutase: COO91_03588, COO91_04273.
10) Hydrogenobyrinate => Hydrogenobyrinate a,c diamide. Hydrogenobyrinate + 2 L-Glutamine + 2 ATP + 2 H2O <=> Hydrogenobyrinate a,c diamide + 2 Orthophosphate + 2 L-Glutamate + 2 ADP (R05224, EC 6.3.5.9). Catalysed by cobyrinic acid a,c-diamide synthase: COO91_04291.
11) Hydrogenobyrinate a,c diamide => Cob(II)yrinate a,c diamide. Hydrogenobyrinate a,c diamide + Cobalt ion + ATP + H2O <=> Cob(II)yrinate a,c diamide + Orthophosphate + ADP + H+ (R05227, EC 6.6.1.2). Catalysed by cobaltochelatase CobN: COO91_00565.

Riboflavin biosynthesis, plants and bacteria, GTP => riboflavin/FMN/FAD (module M00125, partly present)
1) GTP => 2,5-Diamino-6-(5-phospho-D-ribosylamino)pyrimidin-4(3H)-one. GTP + 4 H2O <=> Formate + 2,5-Diamino-6-(5-phospho-D-ribosylamino)pyrimidin-4(3H)-one + 2 Orthophosphate (R00425, EC 3.5.4.25). Catalysed by 3,4-dihydroxy 2-butanone 4-phosphate synthase / GTP cyclohydrolase II: COO91_04889.
2) 2,5-Diamino-6-(5-phospho-D-ribosylamino)pyrimidin-4(3H)-one => 5-Amino-6-(5'-phosphoribosylamino)uracil. 2,5-Diamino-6-(5-phospho-D-ribosylamino)pyrimidin-4(3H)-one + H2O <=> 5-Amino-6-(5'-phosphoribosylamino)uracil + Ammonia (R03459, EC 3.5.4.26). Catalysed by diaminohydroxyphosphoribosylaminopyrimidine deaminase / 5-amino-6-(5-phosphoribosylamino)uracil reductase: COO91_05351.
3) 5-Amino-6-(5'-phosphoribosylamino)uracil => 5-Amino-6-(5'-phospho-D-ribitylamino)uracil. 5-Amino-6-(5'-phospho-D-ribitylamino)uracil + NADP+ <=> 5-Amino-6-(5'-phosphoribosylamino)uracil + NADPH + H+ (R03458, EC 1.1.1.193). Catalysed by diaminohydroxyphosphoribosylaminopyrimidine deaminase / 5-amino-6-(5-phosphoribosylamino)uracil reductase: COO91_05351.
4) 5-Amino-6-(5'-phospho-D-ribitylamino)uracil => 5-Amino-6-(1-D-ribitylamino)uracil. Reaction R07280. No gene is listed for this step.
5) New starting compound: D-Ribulose 5-phosphate => L-3,4-Dihydroxybutan-2-one 4-phosphate. D-Ribulose 5-phosphate <=> L-3,4-Dihydroxybutan-2-one 4-phosphate + Formate (R07281, EC 4.1.99.12). Catalysed by 3,4-dihydroxy 2-butanone 4-phosphate synthase / GTP cyclohydrolase II: COO91_04889.
